Exchange reactions in Saccharomyces cerevisiae S288C
Subsystem of S. cerevisiae genome-scale model (biosustain/cameo), a genome-scale metabolic model of Saccharomyces cerevisiae S288C. It holds 270 reactions.

- biomass [cytoplasm] -> biomass [extracellular]. Growth, no gene assigned.
Boundary reactions, external, closed by default: 2-methylbutyl acetate_C7H14O2; 2-methylbutyraldehyde_C5H10O; 4,4-dimethylzymosterol_C29H48O; acetaldehyde_C2H4O; acetate_C2H4O2; adenosine_C10H13N5O4; adenine_C5H5N5; 2-oxoglutarate_C5H6O5; 5-aminolevulinate_C5H9NO3; L-alanine_C3H7NO2; methylglucoside_C7H14O6; 8-amino-7-oxononanoate_C9H17NO3; D-arabinose_C5H10O5; L-arginine_C6H14N4O2; L-asparagine_C4H8N2O3; L-aspartate_C4H7NO4; allantoin_C4H6N4O3; allantoate_C4H8N4O4; biomass; biotin_C10H16N2O3S; decanoic acid_C10H20O2; lauric acid_C12H24O2; myristic acid_C14H28O2; tetradecanoyl-9-ene acid; palmitic acid_C16H32O2; hexadecanoyl-9-ene acid; stearic acid_C18H36O2; octadecanoyl-9-ene acid; C24 acid; C26 acid; carnitinium_C7H15NO3; choline_C5H14NO; citrate_C6H8O7; CO2_CO2; L-cysteine_C3H7NO2S; cytidine_C9H13N3O5; cytosine_C4H5N3O; 7,8-diaminononanoate_C9H20N2O2; deoxyadenosine_C10H13N5O3; deoxycytidine_C9H13N3O4; deoxyguanosine_C10H13N5O4; deoxyinosine_C10H12N4O4; dipeptide_C4H6N2O3R2; dTTP_C10H17N2O14P3; thymidine_C10H14N2O5; deoxyuridine_C9H12N2O5; episterol_C28H46O; ergosta-5,7,22,24(28)-tetraen-3beta-ol_C28H42O; 5alpha-ergosta-7,22-dien-3beta-ol_C28H46O; ergosterol_C28H44O; ethanolamine_C2H7NO; ethanol_C2H6O; fecosterol_C28H46O; formate_CH2O2; D-fructose_C6H12O6; beta-D-fucose_C6H12O5; fumarate_C4H4O4; D-glucosamine 6-phosphate_C6H14NO8P; gamma-aminobutyrate_C4H9NO2; D-galactose_C6H12O6; glycolaldehyde_C2H4O2; glucosamine_C6H13NO5; L-glutamine_C5H10N2O3; L-glucitol_C6H14O6; L-glutamate_C5H9NO4; glycerol_C3H8O3; glycine_C2H5NO2; guanine_C5H5N5O; glycerophosphatidylcholine; glycerophosphatidyl-D-myo-inositol; guanosine_C10H13N5O5; H(+); L-histidine_C6H9N3O2; hypoxanthine_C5H4N4O; L-isoleucine_C6H13NO2; inosine_C10H12N4O5; potassium; (R)-lactate_C3H6O3; lanosterol_C30H50O; L-leucine_C6H13NO2; L-lysine_C6H14N2O2; malate_C4H6O5; alpha-D-mannose_C6H12O6; melibiose_C12H22O11; L-methionine_C5H11NO2S; myo-inositol_C6H12O6; maltose_C12H22O11; S-methyl-L-methionine_C6H13NO2S; D-mannitol_C6H14O6; methane_CH4; N-acetyl-D-glucosamine_C8H15NO6; sodium; nicotinamide mononucleotide_C11H15N2O8P; oxidized glutathione_C20H32N6O12S2; oligopeptide; L-ornithine_C5H12N2O2; adenosine 3',5'-bisphosphate_C10H15N5O10P2; peptide; L-phenylalanine_C9H11NO2; pimelic acid_C7H12O4; (R)-pantothenate_C9H17NO5; L-proline_C5H9NO2; putrescine_C4H12N2; pyruvate_C3H4O3; riboflavin_C17H20N4O6; D-ribose_C5H10O5; D-rhamnose_C6H12O5; S-adenosyl-L-methionine_C15H22N6O5S; L-serine_C3H7NO3; sorbose_C6H12O6; spermidine_C7H19N3; spermine_C10H26N4; succinate_C4H6O4; sucrose_C12H22O11; thiamin_C12H17N4OS; L-threonine_C4H9NO3; thymine_C5H6N2O2; alpha,alpha-trehalose_C12H22O11; L-tryptophan_C11H12N2O2; L-tyrosine_C9H11NO3; uracil_C4H4N2O2; urea_CH4N2O; uridine_C9H12N2O6; L-valine_C5H11NO2; pyridoxine_C8H11NO3; xanthine_C5H4N4O2; xanthosine_C10H12N4O6; D-xylose_C5H10O5; zymosterol_C27H44O; D-serine.
Boundary reactions, external, leaves the system: alpha-D-glucose_C6H12O6; NH3_H3N; oxygen; phosphate_H3O4P; sulfate_H2O4S.
Boundary reactions, extracellular, leaves the system: 2-methylbutyl acetate_C7H14O2; 4,4-dimethylzymosterol_C29H48O; acetaldehyde_C2H4O; acetate_C2H4O2; adenosine_C10H13N5O4; adenine_C5H5N5; 2-oxoglutarate_C5H6O5; 5-aminolevulinate_C5H9NO3; L-alanine_C3H7NO2; methylglucoside_C7H14O6; 8-amino-7-oxononanoate_C9H17NO3; D-arabinose_C5H10O5; L-arginine_C6H14N4O2; L-asparagine_C4H8N2O3; L-aspartate_C4H7NO4; allantoin_C4H6N4O3; allantoate_C4H8N4O4; biomass; biotin_C10H16N2O3S; decanoic acid_C10H20O2; lauric acid_C12H24O2; myristic acid_C14H28O2; tetradecanoyl-9-ene acid; palmitic acid_C16H32O2; hexadecanoyl-9-ene acid; stearic acid_C18H36O2; octadecanoyl-9-ene acid; C24 acid; C26 acid; carnitinium_C7H15NO3; choline_C5H14NO; citrate_C6H8O7; CO2_CO2; L-cysteine_C3H7NO2S; cytidine_C9H13N3O5; cytosine_C4H5N3O; 7,8-diaminononanoate_C9H20N2O2; deoxyadenosine_C10H13N5O3; deoxycytidine_C9H13N3O4; deoxyguanosine_C10H13N5O4; deoxyinosine_C10H12N4O4; dipeptide_C4H6N2O3R2; dTTP_C10H17N2O14P3; thymidine_C10H14N2O5; deoxyuridine_C9H12N2O5; episterol_C28H46O; ergosta-5,7,22,24(28)-tetraen-3beta-ol_C28H42O; 5alpha-ergosta-7,22-dien-3beta-ol_C28H46O; ergosterol_C28H44O; ethanol_C2H6O; fecosterol_C28H46O; formate_CH2O2; D-fructose_C6H12O6; beta-D-fucose_C6H12O5; fumarate_C4H4O4; L-glutamine_C5H10N2O3; L-glucitol_C6H14O6; L-glutamate_C5H9NO4; glycerol_C3H8O3; glycine_C2H5NO2; guanine_C5H5N5O; glycerophosphatidylcholine; glycerophosphatidyl-D-myo-inositol; guanosine_C10H13N5O5; L-histidine_C6H9N3O2; hypoxanthine_C5H4N4O; L-isoleucine_C6H13NO2; inosine_C10H12N4O5; potassium; (R)-lactate_C3H6O3; lanosterol_C30H50O; L-leucine_C6H13NO2; L-lysine_C6H14N2O2; malate_C4H6O5; alpha-D-mannose_C6H12O6; melibiose_C12H22O11; L-methionine_C5H11NO2S; myo-inositol_C6H12O6; maltose_C12H22O11; S-methyl-L-methionine_C6H13NO2S; D-mannitol_C6H14O6; methane_CH4; N-acetyl-D-glucosamine_C8H15NO6; sodium; nicotinamide mononucleotide_C11H15N2O8P; oxidized glutathione_C20H32N6O12S2; oligopeptide; L-ornithine_C5H12N2O2; adenosine 3',5'-bisphosphate_C10H15N5O10P2; peptide; L-phenylalanine_C9H11NO2; pimelic acid_C7H12O4; L-proline_C5H9NO2; putrescine_C4H12N2; pyruvate_C3H4O3; riboflavin_C17H20N4O6; D-ribose_C5H10O5; D-rhamnose_C6H12O5; S-adenosyl-L-methionine_C15H22N6O5S; sulfate_H2O4S; sorbose_C6H12O6; spermidine_C7H19N3; spermine_C10H26N4; succinate_C4H6O4; sucrose_C12H22O11; thiamin_C12H17N4OS; L-threonine_C4H9NO3; thymine_C5H6N2O2; alpha,alpha-trehalose_C12H22O11; L-tryptophan_C11H12N2O2; L-tyrosine_C9H11NO3; uracil_C4H4N2O2; urea_CH4N2O; uridine_C9H12N2O6; L-valine_C5H11NO2; pyridoxine_C8H11NO3; xanthine_C5H4N4O2; xanthosine_C10H12N4O6; D-xylose_C5H10O5; zymosterol_C27H44O.
Boundary reactions, extracellular, closed by default: D-glucosamine 6-phosphate_C6H14NO8P; gamma-aminobutyrate_C4H9NO2; D-galactose_C6H12O6; glycolaldehyde_C2H4O2; glucosamine_C6H13NO5; alpha-D-glucose_C6H12O6; H(+); NH3_H3N; oxygen; phosphate_H3O4P; (R)-pantothenate_C9H17NO5; L-serine_C3H7NO3; D-serine.
Boundary reactions, cytoplasm, leaves the system: coenzyme A_C21H36N7O16P3S.